Cyanoamino acid metabolism in Sphingomonas melonis FR1
Subsystem of Sphingomonas_melonis_Fr1_SEED_model (roschlec/phdproject), a genome-scale metabolic model of Sphingomonas melonis FR1. It holds 3 reactions and 5 genes.
The model file names no subsystems; reactions are grouped by the subsystem or pathway that their identifiers have in BiGG, VMH, KEGG or MetaCyc, so a group may be only a fragment of its pathway.

reaction | equation | compartment | EC | gene rule | PMID
rxn02791_c0: (5-Glutamyl)-peptide:amino-acid 5-glutamyltransferase | L-Glutamate + L-3-Cyanoalanine ⇌ H2O + gamma-Glutamyl-beta-cyanoalanine | cytosol_0 | 2.3.2.2 | fig|6666666.260993.peg.1766 or fig|6666666.260993.peg.489 | -
rxn01023_c0: formamide hydro lyase cyanide forming | Formamide ⇌ H2O + HCN | cytosol_0 | 2.7.1.59, 4.2.1.66, 5.1.3.8 | fig|6666666.260993.peg.1960 | -
rxn07454_c0: (Z)-phenylacetaldehyde-oxime hydro-lyase | (Z)-Phenylacetaldehyde oxime ⇌ H2O + Benzyl cyanide | cytosol_0 | 4.99.1.7 | fig|6666666.260993.peg.1876 or fig|6666666.260993.peg.2350 | -

Genes: fig|6666666.260993.peg.1766, fig|6666666.260993.peg.489, fig|6666666.260993.peg.1960, fig|6666666.260993.peg.1876, fig|6666666.260993.peg.2350